One subsystem of JX_bin_23_pep (JianfengLiu1/Biohydrogen_GEMs_iMeta), a genome-scale metabolic model of an organism or community that the file does not name: 3 reactions and 1 gene.
The model file names no subsystems; reactions are grouped by the subsystem or pathway that their identifiers have in BiGG, VMH, KEGG or MetaCyc, so a group may be only a fragment of its pathway.

- 3-Methyl-2-oxobutanoate + Lipoamide -> S-(2-Methylpropanoyl)-dihydrolipoamide + CO2 in the cytosol. BKDA2, no gene assigned.
- S-(2-Methylpropanoyl)-dihydrolipoamide + Coenzyme A + H+ <-> Dihydrolipoamide + Isobutyryl-CoA in the cytosol. BKDC, no gene assigned.
- H2O + Nicotinamide adenine dinucleotide <-> AMP + NMN + 2 H+ in the cytosol. NAD diphosphatase, peroxisomal, encoded by JX_bin_23_GM001207.

Subsystem: Lipid Metabolism